Clostridium_bartlettii (ChildrenGutMicrobialGEMs), a genome-scale metabolic model of Intestinibacter bartlettii: subsystems with one or two reactions

1. ATP:acetate phosphotransferase, EC 2.7.2.1
   H+ + ATP + Acetate ⇌ Acetylphosphate + ADP  (cyrosol)
Subsystem: Taurine and hypotaurine metabolism

1. 4-Carboxymuconolactone carboxy-lyase, EC 4.1.1.44
   H+ + 4-Carboxymuconolactone → 3-oxoadipate-enol-lactone + CO2  (cyrosol)
Subsystem: Benzoate degradation

1. ATP:lipoate adenylyltransferase, EC 2.7.7.63
   H+ + ATP + Lipoate ⇌ Lipoyl-AMP + PPi  (cyrosol)
Subsystem: Lipoic acid metabolism

1. rxn04454, EC 4.1.99.-
   Isochorismate → Pyruvate + SALC  (cyrosol)
Subsystem: Biosynthesis of siderophore group nonribosomal peptides

1. ATP:selenide, water phosphotransferase, EC 2.7.9.3
   ATP + H2O + Selenide ⇌ 2 H+ + Phosphate + AMP + Selenophosphate  (cyrosol)
Subsystem: Selenocompound metabolism

1. L-Alanine racemase, EC 5.1.1.1
   L-Alanine ⇌ D-Alanine  (cyrosol)
2. D-AlanineD-Alanine ligase (ADP-forming), EC 6.3.2.4
   ATP + 2 D-Alanine → H+ + ADP + Phosphate + Ala-Ala  (cyrosol)
Subsystem: D-Alanine metabolism

1. L-Aspartate 1-carboxy-lyase, EC 4.1.1.11
   H+ + L-Aspartate → CO2 + beta-Alanine  (cyrosol)
   Genes: unknown gene
2. Pantoate beta alanine ligase AMP forming, EC 6.3.2.1
   ATP + beta-Alanine + Pantoate → PPi + AMP + PAN  (cyrosol)
Subsystem: beta-Alanine metabolism

1. acetaldehyde:NAD+ oxidoreductase (CoA-acetylating), EC 1.2.1.10
   Acetaldehyde + CoA + NAD ⇌ H+ + Acetyl-CoA + NADH  (cyrosol)
2. L-Phenylalanine:2-oxoglutarate aminotransferase, EC 2.6.1.1
   2-Oxoglutarate + L-Phenylalanine ⇌ L-Glutamate + Phenylpyruvate  (cyrosol)
Subsystem: Phenylalanine metabolism

1. glutathione hydralase (periplasmic), EC 2.3.2.2
   H2O + GSH ⇌ L-Glutamate + Cys-Gly  (cyrosol)
2. membrane alanyl aminopeptidase, EC 3.4.11.1
   H2O + Cys-Gly ⇌ Glycine + L-Cysteine  (cyrosol)
Subsystem: Glutathione metabolism

1. D-Fructose 6-phosphate:D-glyceraldehyde-3-phosphate glycolaldehyde, EC 2.2.1.1
   Glyceraldehyde3-phosphate + D-fructose-6-phosphate ⇌ D-Xylulose5-phosphate + D-Erythrose4-phosphate  (cyrosol)
2. Sedoheptulose 1,7-bisphosphate D-glyceraldehyde-3-phosphate-lyase, EC 4.1.2.-
   Sedoheptulose 1,7-bisphosphate ⇌ Glycerone-phosphate + D-Erythrose4-phosphate  (cyrosol)
Subsystem: Carbon fixation in photosynthetic organisms

1. Isocitrate:NAD+ oxidoreductase (decarboxylating), EC 1.1.1.286
   NAD + Isocitrate → CO2 + NADH + 2-Oxoglutarate  (cyrosol)
2. (S)-Malate hydro-lyase, EC 4.2.1.2
   L-Malate ⇌ Fumarate + H2O  (cyrosol)
Subsystem: Citrate cycle (TCA cycle)

1. (5-Glutamyl)-peptide:amino-acid 5-glutamyltransferase, EC 2.3.2.2
   L-Glutamate + L-3-Cyanoalanine ⇌ H2O + gamma-Glutamyl-beta-cyanoalanine  (cyrosol)
Subsystem: Cyanoamino acid metabolism

1. ATP:butyrate 1-phosphotransferase, EC 2.7.2.7
   H+ + ATP + Butyrate ⇌ ADP + Butanoylphosphate  (cyrosol)
Subsystem: Butanoate metabolism

1. rxn04712, EC 4.1.99.-
   Fumarate + 2-Methylnaphthalene → Naphthyl-2-methyl-succinic acid  (cyrosol)
Subsystem: Naphthalene degradation

1. 2-Aminoadipate 6-semialdehyde, EC 1.4.1.18
   2-Aminoadipate 6-semialdehyde → H+ + H2O + delta1-Piperideine-6-L-carboxylate  (cyrosol)
   Genes: unknown gene
Subsystem: Tropane, piperidine and pyridine alkaloid biosynthesis

1. 6-Amino-2-oxohexanoate cyclation
   2-Oxo-6-aminocaproate → H+ + H2O + delta1-Piperideine-2-carboxylate  (cyrosol)
   Genes: unknown gene
Subsystem: Lysine degradation

1. 4-Hydroxybenzaldehyde:NADP+ oxidoreductase, EC 1.2.1.7
   H2O + NADP + p-Hydroxybenzaldehyde → 2 H+ + NADPH + 4-Hydroxybenzoate  (cyrosol)
   Genes: unknown gene
Subsystem: Toluene degradation

1. L-Leucine:2-oxoglutarate aminotransferase, EC 2.6.1.42
   2-Oxoglutarate + L-Leucine → L-Glutamate + 4MOP  (cyrosol)
   Genes: unknown gene
2. L-Isoleucine:2-oxoglutarate aminotransferase, EC 2.6.1.42
   2-Oxoglutarate + L-Isoleucine → L-Glutamate + 3MOP  (cyrosol)
   Genes: unknown gene
Subsystem: Valine, leucine and isoleucine degradation